One subsystem of blankName (saracardoso/Metabolic_Models), a genome-scale metabolic model of Homo sapiens: 7 reactions and 18 genes.

1. MAR01436, EC 6.2.1.16
   acetoacetate + ATP + CoA → acetoacetyl-CoA + AMP + PPi  (cytosol)
   Genes: AACS
   Evidence: PMID 4073493
   Rhea 16118, 16117; KEGG R01357; MetaNetX MNXR95136

2. MAR01434, EC 2.3.1.9
   acetoacetyl-CoA + CoA ⇌ 2 acetyl-CoA  (cytosol)
   Genes: ACAT2
   Evidence: PMID 10064897, 10806397, 1121274, 11330060, 15733928, 1679347, 16927236, 17236799, 1735445, 1979337, 3194209, 6131897, 6378901, 7911016, 8241273
   Rhea 21039, 21036; KEGG R00238; MetaNetX MNXR95194

3. MAR03163, EC 1.3.99.3
   butyryl-CoA + FAD → crotonyl-CoA + FADH2  (mitochondria)
   Genes: ACAD10 or ACADM or ACADS or ACAD8 or ACAD9 or ACADSB or ACAD11
   Evidence: PMID 13295225, 3597357
   KEGG R01175; MetaNetX MNXR95302 Closed in the default model.

4. MAR07709, EC 4.2.1.55
   (R)-3-hydroxybutanoyl-CoA ⇌ crotonyl-CoA + H2O  (mitochondria)
   Genes: ECHDC2
   KEGG R03027; MetaNetX MNXR107898, MNXR94890

5. MAR04461, EC 1.1.1.30
   (R)-3-hydroxybutanoate + NAD+ ⇌ acetoacetate + H+ + NADH  (mitochondria)
   Genes: BDH1 or BDH2
   Evidence: PMID 1639787, 3355176, 3705199, 475768, 719045, 7686368, 8608144, 8679568
   Rhea 20524, 20521; KEGG R01361; MetaNetX MNXR96232

6. MAR04604, EC 2.3.3.10
   acetoacetyl-CoA + acetyl-CoA + H2O → CoA + H+ + HMG-CoA  (peroxisome)
   Genes: HMGCS1
   Evidence: PMID 11087424, 11108725, 1358203, 7893153
   KEGG R01978; MetaNetX MNXR100660, MNXR107257

7. MAR05351, EC 1.1.1.27
   2-hydroxybutyrate + NAD+ ⇌ 2-oxobutyrate + H+ + NADH  (cytosol)
   Genes: LDHB or UEVLD or LDHC or LDHAL6A or LDHAL6B
   KEGG R01000; MetaNetX MNXR94796

Subsystem: Butanoate metabolism